Exchange and demand reactions in Sodalis praecaptivus
Subsystem of KBase model GCF_000517425.1, a genome-scale metabolic model of Sodalis praecaptivus. It holds 139 reactions.

Boundary reactions, extracellular space, leaves the system: Gly-Gln; L-Serine; Amylotriose; GLCN; BET; Gly-Cys; D-Alanine; L-Aspartate; GABA; Cytosine; D-Mannitol; Ubiquinone-8; L-methionine R-oxide; Sulfoacetate; hexanesulfonate; Acetoacetate; Gly-Met; Taurine; Spermidine; Maltohexaose; L-Cysteate; gly-asp-L; Vitamin B12; N-Acetyl-D-glucosamine; L-Alanine; Fumarate; D-Glucarate; Butyrate; Gly-Phe; Ornithine; Thyminose; Glycerol-3-phosphate; Isethionate; Thiamin; D-Methionine; Sorbitol; Hg2+; Sucrose; Maltose; Nitrite; MOPS; Ala-His; Uracil; Ursin; Cys-Gly; H2S2O3; L-Malate; L-Glutamine; L-Valine; Ala-Gln; Cd2+; Cbl; L-alanylglycine; D-Galacturonate; Ala-Leu; LACT; L-Methionine S-oxide; L-Glutamate; GLUM; L-Histidine; L-Arabinose; Pb; L-Methionine; PAN; Allantoin; Arsenate; CO2; Succinate; Vitamin B12r; Gly-Tyr; L-Arginine; Galactose; ala-L-asp-L; Gly-Leu; methanesulfonate; ala-L-glu-L; L-Lysine; Nitrate; Ferrichrome; gly-glu-L; met-L-ala-L; Glucuronate; D-Mucic acid; L-Tyrosine; L-Tryptophan; Xylose; D-Galactonate; L-Leucine; Ubiquinol-8; 4-Hydroxy-benzylalcohol; D-Ribose; Arsenite; gly-pro-L; Glycerol; PPi; Putrescine; TRHL; L-Proline; ethanesulfonate; Glycine; Salicin; L-Isoleucine; Dulcose; D-Mannose; L-Phenylalanine; L-Lactate; XAN; HYXN; D-Serine; L-Rhamnose; butanesulfonate; Formate; ala-L-Thr-L; Fe(III)dicitrate; gly-asn-L; Citrate; D-Fructose.
Boundary reactions, extracellular space, both ways: Fe2+; Ni2+; Ca2+; O2; H+; Sulfate; Mn2+; Cl-; fe3; K+; Co2+; Phosphate; Cu2+; Zn2+; Mg; D-Glucose; NH3; Na+; H2O.
Boundary reactions, cytosol, leaves the system: Biomass; glycogen(n-1); S-Adenosyl-4-methylthio-2-oxobutanoate.